# Microbial metabolism in diverse environments - Scylla paramamosain (green mud crab)
KEGG pathway sprm01120
Organism: Scylla paramamosain (green mud crab) (Eukaryotes > Animals > other Arthropods > Crustaceans)
Projected from a reference pathway through KEGG orthologs, so not all of it need apply to this organism.
Only part of this genome's gene assignments is listed here.
Class: Pathway map

Pentose phosphate pathway, oxidative phase, glucose-6P => ribulose-5P (module M00006, complete in this genome):
Step 1: beta-D-Glucose 6-phosphate <=> D-Glucono-1,5-lactone 6-phosphate. beta-D-Glucose 6-phosphate + NADP+ <=> D-Glucono-1,5-lactone 6-phosphate + NADPH + H+ (R02736, EC 1.1.1.363, 1.1.1.49). Catalysed by glucose-6-phosphate 1-dehydrogenase: Zw (135092336). Alternatively: beta-D-Glucose 6-phosphate + NAD+ <=> D-Glucono-1,5-lactone 6-phosphate + NADH + H+ (R10907, EC 1.1.1.363). Catalysed by glucose-6-phosphate 1-dehydrogenase: Zw.
Step 2: D-Glucono-1,5-lactone 6-phosphate <=> 6-Phospho-D-gluconate. D-Glucono-1,5-lactone 6-phosphate + H2O <=> 6-Phospho-D-gluconate (R02035, EC 3.1.1.31). Catalysed by 6-phosphogluconolactonase: 135090292.
Step 3: 6-Phospho-D-gluconate <=> D-Ribulose 5-phosphate. 6-Phospho-D-gluconate + NADP+ <=> D-Ribulose 5-phosphate + CO2 + NADPH + H+ (R01528, EC 1.1.1.44). Catalysed by 6-phosphogluconate dehydrogenase: Pgd (135104859). Alternatively: 6-Phospho-D-gluconate + NAD+ <=> D-Ribulose 5-phosphate + CO2 + NADH + H+ (R10221, EC 1.1.1.343). Catalysed by 6-phosphogluconate dehydrogenase: Pgd.

Pentose phosphate pathway, non-oxidative phase, fructose-6P => ribose-5P (module M00007, complete in this genome):
Step 1: D-Fructose 6-phosphate + D-Glyceraldehyde 3-phosphate <=> D-Erythrose 4-phosphate + D-Xylulose 5-phosphate (R01067, EC 2.2.1.1). Catalysed by transketolase: 135110442.
Step 2: D-Erythrose 4-phosphate + D-Fructose 6-phosphate <=> Sedoheptulose 7-phosphate + D-Glyceraldehyde 3-phosphate. Sedoheptulose 7-phosphate + D-Glyceraldehyde 3-phosphate <=> D-Erythrose 4-phosphate + D-Fructose 6-phosphate (R08575, EC 2.2.1.2). Catalysed by transaldolase: Taldo (135102848).
Step 3: Sedoheptulose 7-phosphate + D-Glyceraldehyde 3-phosphate <=> D-Ribose 5-phosphate + D-Xylulose 5-phosphate (R01641, EC 2.2.1.1). Catalysed by transketolase: 135110442.
Step 4: D-Xylulose 5-phosphate <=> D-Ribulose 5-phosphate. Reaction R01529.
Step 5: D-Ribulose 5-phosphate <=> D-Ribose 5-phosphate. D-Ribose 5-phosphate <=> D-Ribulose 5-phosphate (R01056, EC 5.3.1.6). Catalysed by ribose 5-phosphate isomerase A: Rpi (135111099).

Pentose phosphate pathway (Pentose phosphate cycle) (module M00004, partly present):
Step 1: beta-D-Glucose 6-phosphate <=> D-Glucono-1,5-lactone 6-phosphate. Reaction R02736 (Zw), as in step 1 of module M00006. Alternatively: Reaction R10907 (Zw), as in step 1 of module M00006.
Step 2: D-Glucono-1,5-lactone 6-phosphate <=> 6-Phospho-D-gluconate. Reaction R02035 (135090292), as in step 2 of module M00006.
Step 3: 6-Phospho-D-gluconate <=> D-Ribulose 5-phosphate. Reaction R01528 (Pgd), as in step 3 of module M00006. Alternatively: Reaction R10221 (Pgd), as in step 3 of module M00006.
Step 4: D-Ribulose 5-phosphate <=> D-Xylulose 5-phosphate. Reaction R01529.
Step 5: From the product of step 3: D-Ribulose 5-phosphate <=> D-Ribose 5-phosphate. Reaction R01056 (Rpi), as in step 5 of module M00007.
Step 6: D-Ribose 5-phosphate + D-Xylulose 5-phosphate <=> Sedoheptulose 7-phosphate + D-Glyceraldehyde 3-phosphate. Reaction R01641 (135110442), as in step 3 of module M00007.
Step 7: Sedoheptulose 7-phosphate + D-Glyceraldehyde 3-phosphate <=> D-Erythrose 4-phosphate + D-Fructose 6-phosphate. Reaction R08575 (Taldo), as in step 2 of module M00007.
Step 8: D-Erythrose 4-phosphate + D-Xylulose 5-phosphate <=> D-Fructose 6-phosphate + D-Glyceraldehyde 3-phosphate. Reaction R01067 (135110442), as in step 1 of module M00007.
Step 9: D-Fructose 6-phosphate <=> alpha-D-Glucose 6-phosphate. alpha-D-Glucose 6-phosphate <=> D-Fructose 6-phosphate (R13199, EC 5.3.1.9). Catalysed by glucose-6-phosphate isomerase: Pgi (135089781).
Step 10: alpha-D-Glucose 6-phosphate <=> beta-D-Glucose 6-phosphate (R02739, EC 5.3.1.9). Catalysed by glucose-6-phosphate isomerase: Pgi.

Reductive pentose phosphate cycle (Calvin cycle) (module M00165, partly present):
Step 1: CO2 + D-Ribulose 1,5-bisphosphate <=> 3-Phospho-D-glycerate. Reaction R00024.
Step 2: 3-Phospho-D-glycerate <=> 3-Phospho-D-glyceroyl phosphate. ATP + 3-Phospho-D-glycerate <=> ADP + 3-Phospho-D-glyceroyl phosphate (R01512, EC 2.7.2.3). Catalysed by phosphoglycerate kinase: Pgk (135110857).
Step 3: 3-Phospho-D-glyceroyl phosphate <=> D-Glyceraldehyde 3-phosphate. D-Glyceraldehyde 3-phosphate + Orthophosphate + NAD+ <=> 3-Phospho-D-glyceroyl phosphate + NADH + H+ (R01061, EC 1.2.1.12). Catalysed by glyceraldehyde 3-phosphate dehydrogenase (phosphorylating): 135101638.
Step 4: D-Glyceraldehyde 3-phosphate <=> Glycerone phosphate. Reaction R01015.
Step 5: D-Glyceraldehyde 3-phosphate + Glycerone phosphate <=> D-Fructose 1,6-bisphosphate. Reaction R01068.
Step 6: D-Fructose 1,6-bisphosphate <=> D-Fructose 6-phosphate. D-Fructose 1,6-bisphosphate + H2O <=> D-Fructose 6-phosphate + Orthophosphate (R00762, EC 3.1.3.11). Catalysed by fructose-1,6-bisphosphatase I: fbp (135090855).
Step 7: D-Fructose 6-phosphate + D-Glyceraldehyde 3-phosphate <=> D-Erythrose 4-phosphate + D-Xylulose 5-phosphate. Reaction R01067 (135110442), as in step 1 of module M00007.
Step 8: D-Erythrose 4-phosphate + Glycerone phosphate <=> Sedoheptulose 1,7-bisphosphate. Reaction R01829.
Step 9: From the product of step 7: D-Erythrose 4-phosphate + D-Fructose 6-phosphate <=> Sedoheptulose 7-phosphate + D-Glyceraldehyde 3-phosphate. Reaction R08575 (Taldo), as in step 2 of module M00007.
Step 10: From the product of step 8: Sedoheptulose 1,7-bisphosphate <=> Sedoheptulose 7-phosphate. Reaction R01845.
Step 11: Sedoheptulose 7-phosphate + D-Glyceraldehyde 3-phosphate <=> D-Ribose 5-phosphate + D-Xylulose 5-phosphate. Reaction R01641 (135110442), as in step 3 of module M00007.
Step 12: D-Ribose 5-phosphate <=> D-Ribulose 5-phosphate. Reaction R01056 (Rpi), as in step 5 of module M00007.
Step 13: From the product of step 11: D-Xylulose 5-phosphate <=> D-Ribulose 5-phosphate. Reaction R01529.
Step 14: D-Ribulose 5-phosphate <=> D-Ribulose 1,5-bisphosphate. Reaction R01523.

Further reactions:
Acetyl-CoA <=> Malonyl-CoA. ATP + Acetyl-CoA + HCO3- <=> ADP + Orthophosphate + Malonyl-CoA (R00742, EC 6.4.1.2). Catalysed by acetyl-CoA carboxylase / biotin carboxylase 1: ACC (135091653).
3-Hydroxypropionyl-CoA <=> Propenoyl-CoA. 3-Hydroxypropionyl-CoA <=> Propenoyl-CoA + H2O (R03045, EC 4.2.1.17). Catalysed by enoyl-CoA hydratase: Echs1 (135103459); enoyl-CoA hydratase / long-chain 3-hydroxyacyl-CoA dehydrogenase: Mtpalpha (135096295).
Propanoyl-CoA <=> (S)-Methylmalonyl-CoA. ATP + Propanoyl-CoA + HCO3- <=> ADP + Orthophosphate + (S)-Methylmalonyl-CoA (R01859, EC 6.4.1.3). Catalysed by propionyl-CoA carboxylase alpha subunit: 135111094; propionyl-CoA carboxylase beta subunit: 135105623.
(R)-Methylmalonyl-CoA <=> Succinyl-CoA (R00833, EC 5.4.99.2). Catalysed by methylmalonyl-CoA mutase: 135115198.
Succinate <=> Fumarate. Quinone + Succinate <=> Hydroquinone + Fumarate (R02164, EC 1.3.5.1). Catalysed by succinate dehydrogenase (ubiquinone) iron-sulfur subunit: SdhB (135093990); succinate dehydrogenase (ubiquinone) cytochrome b560 subunit: SdhC (135106324); succinate dehydrogenase (ubiquinone) membrane anchor subunit: SdhD (135113119).
Fumarate <=> (S)-Malate. (S)-Malate <=> Fumarate + H2O (R01082, EC 4.2.1.2). Catalysed by fumarate hydratase, class II: 135093372.
Crotonoyl-CoA <=> (S)-3-Hydroxybutanoyl-CoA. (S)-3-Hydroxybutanoyl-CoA <=> Crotonoyl-CoA + H2O (R03026, EC 4.2.1.17). Catalysed by enoyl-CoA hydratase: Echs1; enoyl-CoA hydratase / long-chain 3-hydroxyacyl-CoA dehydrogenase: Mtpalpha.
(S)-3-Hydroxybutanoyl-CoA <=> Acetoacetyl-CoA. (S)-3-Hydroxybutanoyl-CoA + NAD+ <=> Acetoacetyl-CoA + NADH + H+ (R01975, EC 1.1.1.35). Catalysed by 3-hydroxyacyl-CoA dehydrogenase: 135090551.
Pyruvate <=> Oxaloacetate. ATP + Pyruvate + HCO3- <=> ADP + Orthophosphate + Oxaloacetate (R00344, EC 6.4.1.1). Catalysed by pyruvate carboxylase: PCB (135100493).
Oxaloacetate <=> (S)-Malate. (S)-Malate + NAD+ <=> Oxaloacetate + NADH + H+ (R00342, EC 1.1.1.37). Catalysed by malate dehydrogenase: Mdh1 (135106777); malate dehydrogenase: Mdh2 (135110505).
Citrate <=> Acetyl-CoA. ATP + Citrate + CoA <=> ADP + Orthophosphate + Acetyl-CoA + Oxaloacetate (R00352, EC 2.3.3.8). Catalysed by ATP citrate (pro-S)-lyase: ATPCL (135109237).
Oxaloacetate + Acetyl-CoA <=> Citrate. Citrate + CoA <=> Acetyl-CoA + H2O + Oxaloacetate (R00351, EC 2.3.3.1). Catalysed by citrate synthase: kdn (135110409).
2-Oxoglutarate <=> L-Glutamate. L-Glutamate + NADP+ + H2O <=> 2-Oxoglutarate + Ammonia + NADPH + H+ (R00248, EC 1.4.1.3). Catalysed by glutamate dehydrogenase (NAD(P)+): Gdh (135114851).
Glutaryl-CoA <=> Crotonoyl-CoA. Glutaryl-CoA + Electron-transferring flavoprotein <=> Crotonoyl-CoA + Reduced electron-transferring flavoprotein + CO2 (R02488, EC 1.3.8.6). Catalysed by glutaryl-CoA dehydrogenase: 135104526.
D-Glycerate <=> 2-Phospho-D-glycerate. D-Glycerate + ATP <=> 2-Phospho-D-glycerate + ADP (R08572, EC 2.7.1.165). Catalysed by glycerate 2-kinase: 135106732.
5-Carboxy-2-pentenoyl-CoA <=> (3S)-3-Hydroxyadipyl-CoA. 5-Carboxy-2-pentenoyl-CoA + H2O <=> (3S)-3-Hydroxyadipyl-CoA (R06942, EC 4.2.1.17). Catalysed by enoyl-CoA hydratase: Echs1; enoyl-CoA hydratase / long-chain 3-hydroxyacyl-CoA dehydrogenase: Mtpalpha.
(3S)-3-Hydroxyadipyl-CoA <=> 3-Oxoadipyl-CoA. (3S)-3-Hydroxyadipyl-CoA + NAD+ <=> 3-Oxoadipyl-CoA + NADH + H+ (R06941, EC 1.1.1.35). Catalysed by 3-hydroxyacyl-CoA dehydrogenase: 135090551.
Oxaloacetate <=> L-Aspartate. L-Aspartate + 2-Oxoglutarate <=> Oxaloacetate + L-Glutamate (R00355, EC 2.6.1.1). Catalysed by aspartate aminotransferase, mitochondrial: Got2 (135090379).
Pyruvate <=> L-Alanine. L-Alanine + 2-Oxoglutarate <=> Pyruvate + L-Glutamate (R00258, EC 2.6.1.2). Catalysed by alanine transaminase: 135108178, 135116148.
Acetate <=> Acetyl-CoA. ATP + Acetate + CoA <=> AMP + Diphosphate + Acetyl-CoA (R00235, EC 6.2.1.1). Catalysed by acetyl-CoA synthetase: AcCoAS (135106811).
(2R)-3-Sulfolactate <=> 3-Sulfopyruvate. (2R)-3-Sulfolactate + NAD+ <=> 3-Sulfopyruvate + NADH + H+ (R07136, EC 1.1.1.37). Catalysed by malate dehydrogenase: Mdh1; malate dehydrogenase: Mdh2.
3-Oxopropanoate <=> Acetyl-CoA. 3-Oxopropanoate + CoA + NAD+ <=> Acetyl-CoA + CO2 + NADH + H+ (R00705, EC 1.2.1.18, 1.2.1.27). Catalysed by malonate-semialdehyde dehydrogenase (acetylating) / methylmalonate-semialdehyde dehydrogenase: 135112718.
3-Oxopropanoate <=> Acetyl-CoA. 3-Oxopropanoate + CoA + NADP+ <=> Acetyl-CoA + CO2 + NADPH + H+ (R00706, EC 1.2.1.18). Catalysed by malonate-semialdehyde dehydrogenase (acetylating) / methylmalonate-semialdehyde dehydrogenase: 135112718.
Glycerone <=> Glycerone phosphate. ATP + Glycerone <=> ADP + Glycerone phosphate (R01011, EC 2.7.1.29). Catalysed by triose/dihydroxyacetone kinase / FAD-AMP lyase (cyclizing): 135106853.
D-Fructose 6-phosphate <=> D-Fructose 1,6-bisphosphate. ATP + D-Fructose 6-phosphate <=> ADP + D-Fructose 1,6-bisphosphate (R00756, EC 2.7.1.11). Catalysed by 6-phosphofructokinase 1: Pfk (135093273).
Acetaldehyde <=> Acetate. Acetaldehyde + NAD+ + H2O <=> Acetate + NADH + H+ (R00710, EC 1.2.1.3). Catalysed by aldehyde dehydrogenase family 9 member A1: 135093019; aldehyde dehydrogenase family 7 member A1: Aldh7A1 (135102320).
Acetaldehyde <=> Acetate. Acetaldehyde + NADP+ + H2O <=> Acetate + NADPH + H+ (R00711, EC 1.2.1.5). Catalysed by aldehyde dehydrogenase (NAD(P)+): 135095653.
Glycolate <=> Glyoxylate. Glycolate + Oxygen <=> Glyoxylate + Hydrogen peroxide (R00475, EC 1.1.3.15). Catalysed by (S)-2-hydroxy-acid oxidase: 135104897, 135105155.
Succinate <=> Succinyl-CoA. ITP + Succinate + CoA <=> IDP + Orthophosphate + Succinyl-CoA (R00727, EC 6.2.1.4). Catalysed by succinyl-CoA synthetase alpha subunit: Scsalpha1 (135114438).
Fumarate + Acetoacetate <=> 4-Fumarylacetoacetate. Acetoacetate + Fumarate <=> 4-Fumarylacetoacetate + H2O (R01364, EC 3.7.1.2). Catalysed by fumarylacetoacetase: Faa (135110220).
Pyruvate <=> Phosphoenolpyruvate. ATP + Pyruvate <=> ADP + Phosphoenolpyruvate (R00200, EC 2.7.1.40). Catalysed by pyruvate kinase: 135095791.
Pyruvate <=> Acetyl-CoA. Pyruvate + CoA + NAD+ <=> Acetyl-CoA + CO2 + NADH + H+ (R00209, EC 1.2.1.104). Catalysed by pyruvate dehydrogenase E1 component subunit alpha: 135095730; pyruvate dehydrogenase E1 component subunit beta: Pdhb (135093601); dihydrolipoyl dehydrogenase: 135107410.
L-Glutamate <=> L-Glutamine. 2 L-Glutamate + NAD+ <=> L-Glutamine + 2-Oxoglutarate + NADH + H+ (R00093, EC 1.4.1.14). Catalysed by glutamate synthase (NADH): 135108749.
L-Glutamate <=> 2-Oxoglutarate. L-Glutamate + NAD+ + H2O <=> 2-Oxoglutarate + Ammonia + NADH + H+ (R00243, EC 1.4.1.3). Catalysed by glutamate dehydrogenase (NAD(P)+): Gdh.
2-Oxoglutarate <=> Succinyl-CoA. 2-Oxoglutarate + CoA + NAD+ <=> Succinyl-CoA + CO2 + NADH + H+ (R08549, EC 1.2.1.105). Catalysed by 2-oxoglutarate dehydrogenase E1 component: Nc73EF (135088984); dihydrolipoyl dehydrogenase: 135107410; 2-oxoglutarate dehydrogenase E2 component (dihydrolipoamide succinyltransferase): 135106572.
L-Glutamate <=> 4-Aminobutanoate. L-Glutamate <=> 4-Aminobutanoate + CO2 (R00261, EC 4.1.1.15). Catalysed by glutamate decarboxylase: Gad1 (135105270).
4-Aminobutanoate <=> Succinate semialdehyde. 4-Aminobutanoate + 2-Oxoglutarate <=> Succinate semialdehyde + L-Glutamate (R01648, EC 2.6.1.19). Catalysed by 4-aminobutyrate aminotransferase / (S)-3-amino-2-methylpropionate transaminase: Gabat (135095434).
L-Glutamate <=> L-Glutamyl-tRNA(Glu). tRNA(Glu) + L-Glutamate + ATP <=> L-Glutamyl-tRNA(Glu) + Diphosphate + AMP (R05578, EC 6.1.1.17). Catalysed by glutamyl-tRNA synthetase: GluRS-m (135111667); bifunctional glutamyl/prolyl-tRNA synthetase: GluProRS (135116487).
5-Aminolevulinate <=> Porphobilinogen. 2 5-Aminolevulinate <=> Porphobilinogen + 2 H2O (R00036, EC 4.2.1.24). Catalysed by porphobilinogen synthase: 135107943.
Porphobilinogen <=> Hydroxymethylbilane. 4 Porphobilinogen + H2O <=> Hydroxymethylbilane + 4 Ammonia (R00084, EC 2.5.1.61). Catalysed by hydroxymethylbilane synthase: l(3)02640 (135092499).
Hydroxymethylbilane <=> Uroporphyrinogen III. Hydroxymethylbilane <=> Uroporphyrinogen III + H2O (R03165, EC 4.2.1.75). Catalysed by uroporphyrinogen-III synthase: 135100589.
D-Ribose 5-phosphate <=> 5-Phospho-alpha-D-ribose 1-diphosphate. ATP + D-Ribose 5-phosphate <=> AMP + 5-Phospho-alpha-D-ribose 1-diphosphate (R01049, EC 2.7.6.1). Catalysed by ribose-phosphate pyrophosphokinase: Prps (135101218).
L-2-Aminoadipate 6-semialdehyde <=> L-2-Aminoadipate. L-2-Aminoadipate 6-semialdehyde + NAD+ + H2O <=> L-2-Aminoadipate + NADH + H+ (R03102, EC 1.2.1.31). Catalysed by aldehyde dehydrogenase family 7 member A1: Aldh7A1.
L-2-Aminoadipate 6-semialdehyde <=> L-2-Aminoadipate. L-2-Aminoadipate 6-semialdehyde + NADP+ + H2O <=> L-2-Aminoadipate + NADPH + H+ (R03103, EC 1.2.1.31). Catalysed by aldehyde dehydrogenase family 7 member A1: Aldh7A1.
2-Phospho-D-glycerate <=> 3-Phospho-D-glycerate (R01518, EC 5.4.2.11). Catalysed by 2,3-bisphosphoglycerate-dependent phosphoglycerate mutase: 135103798.
alpha-D-Glucose 6-phosphate <=> beta-D-Fructose 6-phosphate (R02740, EC 5.3.1.9). Catalysed by glucose-6-phosphate isomerase: Pgi.
Homogentisate <=> 4-Maleylacetoacetate. Homogentisate + Oxygen <=> 4-Maleylacetoacetate (R02519, EC 1.13.11.5). Catalysed by homogentisate 1,2-dioxygenase: hgo (135091321).
4-Maleylacetoacetate <=> 4-Fumarylacetoacetate (R03181, EC 5.2.1.2). Catalysed by maleylacetoacetate isomerase: 135105801.
3-Fumarylpyruvate <=> Fumarate + Pyruvate. 3-Fumarylpyruvate + H2O <=> Fumarate + Pyruvate (R01085, EC 3.7.1.5). Catalysed by acylpyruvate hydrolase: 135113153.
S-(Hydroxymethyl)glutathione <=> S-Formylglutathione. S-(Hydroxymethyl)glutathione + NAD+ <=> S-Formylglutathione + NADH + H+ (R06983, EC 1.1.1.284). Catalysed by S-(hydroxymethyl)glutathione dehydrogenase / alcohol dehydrogenase: Fdh (135114872).
S-Formylglutathione <=> Formate. S-Formylglutathione + H2O <=> Formate + Glutathione (R00527, EC 3.1.2.12). Catalysed by S-formylglutathione hydrolase: 135102967.
5-Methyltetrahydrofolate <=> 5,10-Methylenetetrahydrofolate. 5-Methyltetrahydrofolate + NADP+ <=> 5,10-Methylenetetrahydrofolate + NADPH + H+ (R01224, EC 1.5.1.53). Catalysed by methylenetetrahydrofolate reductase (NADPH): 135111035.
Xanthine <=> Urate. Xanthine + NAD+ + H2O <=> Urate + NADH + H+ (R02103, EC 1.17.1.4). Catalysed by xanthine dehydrogenase/oxidase: 135090279.
Urate <=> 5-Hydroxyisourate. Urate + Oxygen + H2O <=> 5-Hydroxyisourate + Hydrogen peroxide (R02106, EC 1.7.3.3). Catalysed by urate oxidase: Uro (135111678).
5-Hydroxyisourate <=> 5-Hydroxy-2-oxo-4-ureido-2,5-dihydro-1H-imidazole-5-carboxylate. 5-Hydroxyisourate + H2O <=> 5-Hydroxy-2-oxo-4-ureido-2,5-dihydro-1H-imidazole-5-carboxylate (R06601, EC 3.5.2.17). Catalysed by 5-hydroxyisourate hydrolase: 135099744.
Allantoate <=> (S)-Ureidoglycolate + Urea. Allantoate + H2O <=> (S)-Ureidoglycolate + Urea (R02422, EC 3.5.3.4). Catalysed by allantoicase: 135092117.
1,3,7-Trimethyluric acid <=> 3,6,8-Trimethylallantoin. 1,3,7-Trimethyluric acid + Oxygen + 2 H2O <=> 3,6,8-Trimethylallantoin + CO2 + Hydrogen peroxide (R07981, EC 1.7.3.3). Catalysed by urate oxidase: Uro.
3'-Phosphoadenylyl sulfate <=> Adenylyl sulfate. 3'-Phosphoadenylyl sulfate + H2O <=> Adenylyl sulfate + Orthophosphate (R00508, EC 3.1.3.7). Catalysed by 3'(2'), 5'-bisphosphate nucleotidase: 135112172; Golgi-resident PAP phosphatase: 135109297.
Sulfite <=> Sulfate. Sulfite + Oxygen + H2O <=> Sulfate + Hydrogen peroxide (R00533, EC 1.8.3.1). Catalysed by sulfite oxidase: shop (135103638).
S-Sulfanylglutathione <=> Sulfite. S-Sulfanylglutathione + Oxygen + H2O <=> Glutathione + Sulfite (R08678, EC 1.13.11.18). Catalysed by sulfur dioxygenase: 135092216.
Methanethiol <=> Hydrogen sulfide. Methanethiol + Oxygen + H2O <=> Hydrogen sulfide + Formaldehyde + Hydrogen peroxide (R01851, EC 1.8.3.4). Catalysed by methanethiol oxidase: 135103633.
UDP-glucose <=> UDP-glucuronate. UDP-glucose + H2O + 2 NAD+ <=> UDP-glucuronate + 2 NADH + 2 H+ (R00286, EC 1.1.1.22). Catalysed by UDPglucose 6-dehydrogenase: sgl (135112296).
O-Phospho-L-serine <=> L-Serine. O-Phospho-L-serine + H2O <=> L-Serine + Orthophosphate (R00582, EC 3.1.3.3). Catalysed by phosphoserine phosphatase: aay (135094762).
Ethanol <=> Acetaldehyde. Ethanol + NAD+ <=> Acetaldehyde + NADH + H+ (R00754, EC 1.1.1.1). Catalysed by S-(hydroxymethyl)glutathione dehydrogenase / alcohol dehydrogenase: Fdh.
D-Fructose <=> D-Fructose 1-phosphate. ATP + D-Fructose <=> ADP + D-Fructose 1-phosphate (R00866, EC 2.7.1.3). Catalysed by ketohexokinase: 135091822.
alpha-D-Glucose <=> beta-D-Glucose (R01602, EC 5.1.3.3). Catalysed by aldose 1-epimerase: 135111389.
D-Glucono-1,5-lactone <=> D-Gluconic acid. D-Glucono-1,5-lactone + H2O <=> D-Gluconic acid (R01519, EC 3.1.1.17). Catalysed by gluconolactonase: 135095932.
beta-D-Glucose <=> beta-D-Glucose 6-phosphate. ATP + beta-D-Glucose <=> ADP + beta-D-Glucose 6-phosphate (R01600, EC 2.7.1.1). Catalysed by hexokinase: 135101160.
beta-D-Glucose <=> beta-D-Glucose 6-phosphate. beta-D-Glucose + ADP <=> beta-D-Glucose 6-phosphate + AMP (R09086, EC 2.7.1.147). Catalysed by ADP-dependent glucokinase: 135095712.
alpha-D-Glucose <=> alpha-D-Glucose 6-phosphate. ATP + alpha-D-Glucose <=> ADP + alpha-D-Glucose 6-phosphate (R01786, EC 2.7.1.1). Catalysed by hexokinase: 135101160.
alpha-D-Glucose <=> alpha-D-Glucose 6-phosphate. alpha-D-Glucose + ADP <=> alpha-D-Glucose 6-phosphate + AMP (R09085, EC 2.7.1.147). Catalysed by ADP-dependent glucokinase: 135095712.
D-Glucose 1-phosphate <=> alpha-D-Glucose 6-phosphate (R00959, EC 5.4.2.2). Catalysed by phosphoglucomutase: Pgm1 (135106624).
Butanoyl-CoA <=> Crotonoyl-CoA. Butanoyl-CoA + FAD <=> FADH2 + Crotonoyl-CoA (R01175, EC 1.3.8.1). Catalysed by butyryl-CoA dehydrogenase: Arc42 (135090549).
myo-Inositol <=> 2,4,6/3,5-Pentahydroxycyclohexanone. myo-Inositol + NAD+ <=> 2,4,6/3,5-Pentahydroxycyclohexanone + NADH + H+ (R01183, EC 1.1.1.18). Catalysed by myo-inositol 2-dehydrogenase / D-chiro-inositol 1-dehydrogenase: 135098940.
D-Glucuronate <=> D-Glucuronate 1-phosphate. ATP + D-Glucuronate <=> ADP + D-Glucuronate 1-phosphate (R01476, EC 2.7.1.43). Catalysed by glucuronokinase: 135093154.
Pyridoxamine <=> Pyridoxal. Pyridoxamine + H2O + Oxygen <=> Pyridoxal + Ammonia + Hydrogen peroxide (R01710, EC 1.4.3.5). Catalysed by pyridoxamine 5'-phosphate oxidase: 135115821.
Pyridoxine <=> Pyridoxal. Pyridoxine + Oxygen <=> Pyridoxal + Hydrogen peroxide (R01711, EC 1.4.3.5). Catalysed by pyridoxamine 5'-phosphate oxidase: 135115821.
(S)-Lactate <=> Pyruvate. (S)-Lactate + NAD+ <=> Pyruvate + NADH + H+ (R00703, EC 1.1.1.27). Catalysed by L-lactate dehydrogenase: 135093176.
epsilon-Caprolactone <=> 6-Hydroxyhexanoic acid. epsilon-Caprolactone + H2O <=> 6-Hydroxyhexanoic acid (R03751, EC 3.1.1.17). Catalysed by gluconolactonase: 135095932.
3-Hydroxy-3-(4-methylpent-3-en-1-yl)glutaryl-CoA <=> 7-Methyl-3-oxo-6-octenoyl-CoA. 3-Hydroxy-3-(4-methylpent-3-en-1-yl)glutaryl-CoA <=> 7-Methyl-3-oxo-6-octenoyl-CoA + Acetate (R08090, EC 4.1.3.4). Catalysed by hydroxymethylglutaryl-CoA lyase: 135102867.
3-Hydroxy-5-methylhex-4-enoyl-CoA <=> 5-Methyl-3-oxo-4-hexenoyl-CoA. 3-Hydroxy-5-methylhex-4-enoyl-CoA + NAD+ <=> 5-Methyl-3-oxo-4-hexenoyl-CoA + NADH + H+ (R08094, EC 1.1.1.35). Catalysed by 3-hydroxyacyl-CoA dehydrogenase: 135090551.
O-Phospho-L-serine <=> 3-Phosphonooxypyruvate. O-Phospho-L-serine + 2-Oxoglutarate <=> 3-Phosphonooxypyruvate + L-Glutamate (R04173, EC 2.6.1.52). Catalysed by phosphoserine aminotransferase: 135103534.
trans-3-Chloro-2-propene-1-ol <=> trans-3-Chloroallyl aldehyde. trans-3-Chloro-2-propene-1-ol + NAD+ <=> trans-3-Chloroallyl aldehyde + NADH + H+ (R05233, EC 1.1.1.1). Catalysed by S-(hydroxymethyl)glutathione dehydrogenase / alcohol dehydrogenase: Fdh.
cis-3-Chloro-2-propene-1-ol <=> cis-3-Chloroallyl aldehyde. cis-3-Chloro-2-propene-1-ol + NAD+ <=> cis-3-Chloroallyl aldehyde + NADH + H+ (R05234, EC 1.1.1.1). Catalysed by S-(hydroxymethyl)glutathione dehydrogenase / alcohol dehydrogenase: Fdh.
Phenylacetaldehyde <=> Phenylacetic acid. Phenylacetaldehyde + NAD+ + H2O <=> Phenylacetic acid + NADH + H+ (R02536, EC 1.2.1.5). Catalysed by aldehyde dehydrogenase (NAD(P)+): 135095653.
Phenylacetaldehyde <=> Phenylacetic acid. Phenylacetaldehyde + NADP+ + H2O <=> Phenylacetic acid + NADPH + H+ (R02537, EC 1.2.1.5). Catalysed by aldehyde dehydrogenase (NAD(P)+): 135095653.
1-Hydroxymethylnaphthalene <=> 1-Naphthaldehyde. 1-Hydroxymethylnaphthalene + NAD+ <=> 1-Naphthaldehyde + NADH + H+ (R06917, EC 1.1.1.1). Catalysed by S-(hydroxymethyl)glutathione dehydrogenase / alcohol dehydrogenase: Fdh.
(2-Naphthyl)methanol <=> 2-Naphthaldehyde. (2-Naphthyl)methanol + NAD+ <=> 2-Naphthaldehyde + NADH + H+ (R06927, EC 1.1.1.1). Catalysed by S-(hydroxymethyl)glutathione dehydrogenase / alcohol dehydrogenase: Fdh.
1D-chiro-Inositol <=> 1-Keto-D-chiro-inositol. 1D-chiro-Inositol + NAD+ <=> 1-Keto-D-chiro-inositol + NADH + H+ (R09951, EC 1.1.1.369). Catalysed by myo-inositol 2-dehydrogenase / D-chiro-inositol 1-dehydrogenase: 135098940.

Other genes on the map:
Amacr (135090717): alpha-methylacyl-CoA racemase [K01796; EC 5.1.99.4]
135107568: L-fucose mutarotase [K02431; EC 5.1.3.29]

Modules complete in this genome:
Pentose phosphate pathway, oxidative phase, glucose-6P => ribulose-5P (M00006)
Pentose phosphate pathway, non-oxidative phase, fructose-6P => ribose-5P (M00007)
